Pathway: Biosynthesis of secondary metabolites - Cupriavidus nantongensis (part 2 of 3)
KEGG pathway cnan01110
Organism: Cupriavidus nantongensis (Prokaryotes > Bacteria > Betaproteobacteria > Cupriavidus)
Projected from a reference pathway through KEGG orthologs, so not all of it need apply to this organism.

[Ubiquinone biosynthesis, prokaryotes, chorismate (+ polyprenyl-PP) => ubiquinol (module M00117, partly present)]
1) Chorismate <=> 4-Hydroxybenzoate. Reaction R01302 (A2G96_19675), as in step 1 of module M00989.
2) 4-Hydroxybenzoate + all-trans-Polyprenyl diphosphate <=> 4-Hydroxy-3-polyprenylbenzoate. Reaction R05000 (A2G96_19395), as in step 2 of module M00989.
3) 4-Hydroxy-3-polyprenylbenzoate <=> 2-Polyprenylphenol. Reaction R04985 (A2G96_18110, A2G96_20540), as in step 3 of module M00989.
4) 2-Polyprenylphenol <=> 2-Polyprenyl-6-hydroxyphenol. Reaction R08768. No gene is listed for this step.
5) 2-Polyprenyl-6-hydroxyphenol <=> 2-Polyprenyl-6-methoxyphenol. Reaction R08769 (A2G96_05040), as in step 5 of module M00989.
6) 2-Polyprenyl-6-methoxyphenol <=> 2-Methoxy-6-all-trans-polyprenyl-1,4-benzoquinol. 2-Polyprenyl-6-methoxyphenol + Oxygen <=> 2-Methoxy-6-all-trans-polyprenyl-1,4-benzoquinol + H2O (R12658, EC 1.14.13.-). Catalysed by 2-octaprenyl-6-methoxyphenol hydroxylase: A2G96_03690.
7) 2-Methoxy-6-all-trans-polyprenyl-1,4-benzoquinol <=> 5-Methoxy-2-methyl-3-(all-trans-polyprenyl)benzene-1,4-diol. Reaction R09737 (A2G96_03335), as in step 7 of module M00989.
8) 5-Methoxy-2-methyl-3-(all-trans-polyprenyl)benzene-1,4-diol <=> 3-Demethylubiquinol. 5-Methoxy-2-methyl-3-(all-trans-polyprenyl)benzene-1,4-diol + Reduced acceptor + Oxygen <=> 3-Demethylubiquinol + Acceptor + H2O (R12067, EC 1.14.99.60). Catalysed by 3-demethoxyubiquinol 3-hydroxylase: A2G96_20230.
9) 3-Demethylubiquinol <=> Ubiquinol. Reaction R12657 (A2G96_05040), as in step 9 of module M00989.

[C5 isoprenoid biosynthesis, non-mevalonate pathway (module M00096, partly present)]
1) D-Glyceraldehyde 3-phosphate + Pyruvate <=> 1-Deoxy-D-xylulose 5-phosphate. Pyruvate + D-Glyceraldehyde 3-phosphate <=> 1-Deoxy-D-xylulose 5-phosphate + CO2 (R05636, EC 2.2.1.7). Catalysed by 1-deoxy-D-xylulose-5-phosphate synthase: A2G96_17305.
2) 1-Deoxy-D-xylulose 5-phosphate <=> 2-C-Methyl-D-erythritol 4-phosphate. 2-C-Methyl-D-erythritol 4-phosphate + NADP+ <=> 1-Deoxy-D-xylulose 5-phosphate + NADPH + H+ (R05688, EC 1.1.1.267). Catalysed by 1-deoxy-D-xylulose-5-phosphate reductoisomerase: A2G96_13930.
3) 2-C-Methyl-D-erythritol 4-phosphate <=> 4-(Cytidine 5'-diphospho)-2-C-methyl-D-erythritol. 2-C-Methyl-D-erythritol 4-phosphate + CTP <=> 4-(Cytidine 5'-diphospho)-2-C-methyl-D-erythritol + Diphosphate (R05633, EC 2.7.7.60). Catalysed by 2-C-methyl-D-erythritol 4-phosphate cytidylyltransferase: A2G96_10355.
4) 4-(Cytidine 5'-diphospho)-2-C-methyl-D-erythritol <=> 2-Phospho-4-(cytidine 5'-diphospho)-2-C-methyl-D-erythritol. 4-(Cytidine 5'-diphospho)-2-C-methyl-D-erythritol + ATP <=> 2-Phospho-4-(cytidine 5'-diphospho)-2-C-methyl-D-erythritol + ADP (R05634, EC 2.7.1.148). Catalysed by 4-diphosphocytidyl-2-C-methyl-D-erythritol kinase: ipk (A2G96_03000).
5) 2-Phospho-4-(cytidine 5'-diphospho)-2-C-methyl-D-erythritol <=> 2-C-Methyl-D-erythritol 2,4-cyclodiphosphate. 2-Phospho-4-(cytidine 5'-diphospho)-2-C-methyl-D-erythritol <=> 2-C-Methyl-D-erythritol 2,4-cyclodiphosphate + CMP (R05637, EC 4.6.1.12). Catalysed by 2-C-methyl-D-erythritol 2,4-cyclodiphosphate synthase: A2G96_10360.
6) 2-C-Methyl-D-erythritol 2,4-cyclodiphosphate <=> 1-Hydroxy-2-methyl-2-butenyl 4-diphosphate. 2-C-Methyl-D-erythritol 2,4-cyclodiphosphate + 2 Reduced ferredoxin <=> 1-Hydroxy-2-methyl-2-butenyl 4-diphosphate + H2O + 2 Oxidized ferredoxin (R08689, EC 1.17.7.1). Catalysed by (E)-4-hydroxy-3-methylbut-2-enyl-diphosphate synthase: ispG (A2G96_15260). Alternatively: 1-Hydroxy-2-methyl-2-butenyl 4-diphosphate + H2O + Oxidized flavodoxin <=> 2-C-Methyl-D-erythritol 2,4-cyclodiphosphate + Reduced flavodoxin (R10859, EC 1.17.7.3). Catalysed by (E)-4-hydroxy-3-methylbut-2-enyl-diphosphate synthase: ispG.
7) 1-Hydroxy-2-methyl-2-butenyl 4-diphosphate <=> Isopentenyl diphosphate. 1-Hydroxy-2-methyl-2-butenyl 4-diphosphate + 2 Reduced ferredoxin + 2 H+ <=> Isopentenyl diphosphate + 2 Oxidized ferredoxin + H2O (R05884, EC 1.17.7.4). Catalysed by 4-hydroxy-3-methylbut-2-en-1-yl diphosphate reductase: ispH (A2G96_19010), A2G96_29035.
8) Isopentenyl diphosphate <=> Dimethylallyl diphosphate. Reaction R01123. No gene is listed for this step.

[Lysine biosynthesis, DAP aminotransferase pathway, aspartate => lysine (module M00527, partly present)]
1) L-Aspartate <=> 4-Phospho-L-aspartate. Reaction R00480 (A2G96_07140), as in step 1 of module M00018.
2) 4-Phospho-L-aspartate <=> L-Aspartate 4-semialdehyde. Reaction R02291 (A2G96_16325), as in step 2 of module M00018.
3) L-Aspartate 4-semialdehyde <=> (2S,4S)-4-Hydroxy-2,3,4,5-tetrahydrodipicolinate. L-Aspartate 4-semialdehyde + Pyruvate <=> (2S,4S)-4-Hydroxy-2,3,4,5-tetrahydrodipicolinate + H2O (R10147, EC 4.3.3.7). Catalysed by 4-hydroxy-tetrahydrodipicolinate synthase: A2G96_07035.
4) (2S,4S)-4-Hydroxy-2,3,4,5-tetrahydrodipicolinate <=> 2,3,4,5-Tetrahydrodipicolinate. 2,3,4,5-Tetrahydrodipicolinate + NAD+ + H2O <=> (2S,4S)-4-Hydroxy-2,3,4,5-tetrahydrodipicolinate + NADH + H+ (R04198, EC 1.17.1.8). Catalysed by 4-hydroxy-tetrahydrodipicolinate reductase: A2G96_19560, A2G96_20565. Alternatively: 2,3,4,5-Tetrahydrodipicolinate + NADP+ + H2O <=> (2S,4S)-4-Hydroxy-2,3,4,5-tetrahydrodipicolinate + NADPH + H+ (R04199, EC 1.17.1.8). Catalysed by 4-hydroxy-tetrahydrodipicolinate reductase: A2G96_19560, A2G96_20565.
5) 2,3,4,5-Tetrahydrodipicolinate <=> LL-2,6-Diaminoheptanedioate. Reaction R07613. No gene is listed for this step.
6) LL-2,6-Diaminoheptanedioate <=> meso-2,6-Diaminoheptanedioate (R02735, EC 5.1.1.7). Catalysed by diaminopimelate epimerase: A2G96_02220.
7) meso-2,6-Diaminoheptanedioate <=> L-Lysine. meso-2,6-Diaminoheptanedioate <=> L-Lysine + CO2 (R00451, EC 4.1.1.20). Catalysed by diaminopimelate decarboxylase: A2G96_12515, A2G96_21055, A2G96_26100.

[Ornithine-ammonia cycle (module M00978, partly present)]
1) Ammonia <=> L-Glutamine. Reaction R00253. No gene is listed for this step.
2) L-Glutamine <=> Carbamoyl phosphate. 2 ATP + L-Glutamine + HCO3- + H2O <=> 2 ADP + Orthophosphate + L-Glutamate + Carbamoyl phosphate (R00575, EC 6.3.5.5). Catalysed by carbamoyl-phosphate synthase large subunit: carB (A2G96_15645), A2G96_29960; carbamoyl-phosphate synthase small subunit: A2G96_15655.
3) Carbamoyl phosphate <=> L-Citrulline. Carbamoyl phosphate + L-Ornithine <=> Orthophosphate + L-Citrulline (R01398, EC 2.1.3.3). Catalysed by ornithine carbamoyltransferase: A2G96_19170.
4) L-Citrulline <=> N-(L-Arginino)succinate. ATP + L-Citrulline + L-Aspartate <=> AMP + Diphosphate + N-(L-Arginino)succinate (R01954, EC 6.3.4.5). Catalysed by argininosuccinate synthase: A2G96_30875.
5) N-(L-Arginino)succinate <=> L-Arginine. N-(L-Arginino)succinate <=> Fumarate + L-Arginine (R01086, EC 4.3.2.1). Catalysed by argininosuccinate lyase: A2G96_18350.
6) L-Arginine <=> CO2 + Ammonia. L-Arginine + 2 H2O <=> L-Ornithine + CO2 + 2 Ammonia (R13308, EC 3.5.3.27). Catalysed by arginine dihydrolase: A2G96_04505.

[Trehalose biosynthesis, D-glucose-1P => trehalose (module M00565, partly present)]
1) D-Glucose 1-phosphate <=> ADP-glucose. Reaction R00948. No gene is listed for this step.
2) ADP-glucose <=> Amylose. Reaction R02421. No gene is listed for this step.
3) Amylose <=> Starch (R02110, EC 2.4.1.18). Catalysed by 1,4-alpha-glucan branching enzyme: A2G96_25570.
4) Starch <=> Maltodextrin. Starch + n H2O <=> (n+1) Maltodextrin (R11261, EC 3.2.1.68). Catalysed by isoamylase: A2G96_25565.
5) Maltodextrin <=> 1-alpha-D-[(1->4)-alpha-D-Glucosyl](n-1)-alpha-D-glucopyranoside (R01824, EC 5.4.99.15). Catalysed by (1->4)-alpha-D-glucan 1-alpha-D-glucosylmutase: A2G96_25545.
6) 1-alpha-D-[(1->4)-alpha-D-Glucosyl](n-1)-alpha-D-glucopyranoside <=> alpha,alpha-Trehalose. 1-alpha-D-[(1->4)-alpha-D-Glucosyl](n-1)-alpha-D-glucopyranoside + H2O <=> alpha,alpha-Trehalose + Maltodextrin (R11256, EC 3.2.1.141). Catalysed by maltooligosyltrehalose trehalohydrolase: A2G96_25550.

[C10-C20 isoprenoid biosynthesis, bacteria (module M00364, partly present)]
1) Dimethylallyl diphosphate + Isopentenyl diphosphate <=> Geranyl diphosphate. Dimethylallyl diphosphate + Isopentenyl diphosphate <=> Diphosphate + Geranyl diphosphate (R01658, EC 2.5.1.1). Catalysed by farnesyl diphosphate synthase: A2G96_17310.
2) Geranyl diphosphate + Isopentenyl diphosphate <=> trans,trans-Farnesyl diphosphate. Geranyl diphosphate + Isopentenyl diphosphate <=> Diphosphate + trans,trans-Farnesyl diphosphate (R02003, EC 2.5.1.10). Catalysed by farnesyl diphosphate synthase: A2G96_17310.
3) trans,trans-Farnesyl diphosphate + Isopentenyl diphosphate <=> Geranylgeranyl diphosphate. Reaction R02061. No gene is listed for this step.

[Further reactions]
  trans,trans-Farnesyl diphosphate <=> Presqualene diphosphate. 2 trans,trans-Farnesyl diphosphate <=> Diphosphate + Presqualene diphosphate (R00702, EC 2.5.1.21). Catalysed by farnesyl-diphosphate farnesyltransferase: A2G96_21645.
  Presqualene diphosphate <=> Squalene. Presqualene diphosphate + NADPH + H+ <=> Diphosphate + Squalene + NADP+ (R02872, EC 2.5.1.21). Catalysed by farnesyl-diphosphate farnesyltransferase: A2G96_21645.
  3-Oxo-OPC8-CoA <=> OPC6-CoA. OPC6-CoA + Acetyl-CoA <=> CoA + 3-Oxo-OPC8-CoA (R07891, EC 2.3.1.16). Catalysed by acetyl-CoA acyltransferase: A2G96_03420, A2G96_12180.
  3-Oxo-OPC6-CoA <=> OPC4-CoA. OPC4-CoA + Acetyl-CoA <=> CoA + 3-Oxo-OPC6-CoA (R07895, EC 2.3.1.16). Catalysed by acetyl-CoA acyltransferase: A2G96_03420, A2G96_12180.
  3-Oxo-OPC4-CoA <=> (+)-7-Isojasmonic acid CoA. (+)-7-Isojasmonic acid CoA + Acetyl-CoA <=> CoA + 3-Oxo-OPC4-CoA (R07899, EC 2.3.1.16). Catalysed by acetyl-CoA acyltransferase: A2G96_03420, A2G96_12180.
  Acetyl-CoA <=> Acetoacetyl-CoA. 2 Acetyl-CoA <=> CoA + Acetoacetyl-CoA (R00238, EC 2.3.1.16, 2.3.1.9). Catalysed by acetyl-CoA C-acetyltransferase: A2G96_01930, A2G96_07170, A2G96_09330, A2G96_10265, A2G96_10300, A2G96_10795, A2G96_23775, A2G96_24900, A2G96_30330; acetyl-CoA acyltransferase: A2G96_03420, A2G96_12180.
  trans-Anhydromevalonate 5-phosphate <=> Isopentenyl phosphate. trans-Anhydromevalonate 5-phosphate <=> Isopentenyl phosphate + CO2 (R12895, EC 4.1.1.126). Catalysed by flavin prenyltransferase: A2G96_20540.
  5-Methylphenazine-1-carboxylate <=> Pyocyanine. 5-Methylphenazine-1-carboxylate + NADH + Oxygen <=> Pyocyanine + NAD+ + CO2 + H2O (R11346, EC 1.14.13.218). Catalysed by 5-methylphenazine-1-carboxylate 1-monooxygenase: A2G96_04050.
  Demethylmenaquinol <=> Menaquinol. Demethylmenaquinol + S-Adenosyl-L-methionine <=> Menaquinol + S-Adenosyl-L-homocysteine (R09736, EC 2.1.1.163). Catalysed by demethylmenaquinone methyltransferase / 2-methoxy-6-polyprenyl-1,4-benzoquinol methylase: A2G96_03335.
  D-Fructose 6-phosphate <=> D-Mannose 6-phosphate. D-Mannose 6-phosphate <=> D-Fructose 6-phosphate (R00772, EC 5.3.1.8). Catalysed by mannose-1-phosphate guanylyltransferase / mannose-6-phosphate isomerase: A2G96_28920, A2G96_31200.
  D-Mannose 6-phosphate <=> D-Mannose 1-phosphate (R01818, EC 5.4.2.8). Catalysed by phosphomannomutase / phosphoglucomutase: A2G96_18215.
  D-Mannose 1-phosphate <=> GDP-mannose. GTP + D-Mannose 1-phosphate <=> Diphosphate + GDP-mannose (R00885, EC 2.7.7.13). Catalysed by mannose-1-phosphate guanylyltransferase / mannose-6-phosphate isomerase: A2G96_28920, A2G96_31200.
  Uroporphyrinogen III <=> Precorrin 2. 2 S-Adenosyl-L-methionine + Uroporphyrinogen III <=> 2 S-Adenosyl-L-homocysteine + Precorrin 2 (R03194, EC 2.1.1.107). Catalysed by uroporphyrin-III C-methyltransferase: A2G96_18710, A2G96_29570; uroporphyrinogen III methyltransferase / synthase: A2G96_18320.
  Anthranilate <=> Anthraniloyl-CoA. ATP + Anthranilate + CoA <=> AMP + Diphosphate + Anthraniloyl-CoA (R00982, EC 6.2.1.32). Catalysed by 2-aminobenzoate-CoA ligase: A2G96_15670.
  Anthraniloyl-CoA <=> 2-Methylquinolin-4-ol. Anthraniloyl-CoA + 2 Malonyl-CoA <=> 2-Methylquinolin-4-ol + 3 CO2 + 3 CoA (R12049, EC 2.3.1.-). Catalysed by acyl carrier protein: A2G96_16060, A2G96_25230.
  Indoleglycerol phosphate <=> Indole. Indoleglycerol phosphate <=> Indole + D-Glyceraldehyde 3-phosphate (R02340, EC 4.2.1.20). Catalysed by tryptophan synthase alpha chain: A2G96_16295; tryptophan synthase beta chain: A2G96_16305.
  L-Methionine <=> S-Adenosyl-L-methionine. Orthophosphate + Diphosphate + S-Adenosyl-L-methionine <=> ATP + L-Methionine + H2O (R00177, EC 2.5.1.6). Catalysed by S-adenosylmethionine synthetase: A2G96_02235.
  L-4-Hydroxyphenylglycine + L-Arginine + L-Serine <=> Nocardicin G. 5 ATP + 3 L-4-Hydroxyphenylglycine + L-Arginine + L-Serine + H2O <=> 5 AMP + 5 Diphosphate + Nocardicin G + L-4-Hydroxyphenylglycyl-L-arginine (R10880). Catalysed by MbtH protein: A2G96_26080.
  L-Serine <=> O-Acetyl-L-serine. L-Serine + Acetyl-CoA <=> O-Acetyl-L-serine + CoA (R00586, EC 2.3.1.30). Catalysed by serine O-acetyltransferase: A2G96_07095, A2G96_30000.
  N6-Hydroxy-L-lysine <=> N6-Acetyl-N6-hydroxy-L-lysine. Acetyl-CoA + N6-Hydroxy-L-lysine <=> CoA + N6-Acetyl-N6-hydroxy-L-lysine (R03168, EC 2.3.1.102). Catalysed by acetyl CoA:N6-hydroxylysine acetyl transferase: A2G96_26015.
  Prephenate <=> L-Arogenate. Oxaloacetate + L-Arogenate <=> L-Aspartate + Prephenate (R01731, EC 2.6.1.57). Catalysed by aromatic-amino-acid transaminase: A2G96_06780, A2G96_27350.
  Siroheme <=> 12,18-Didecarboxysiroheme. Siroheme <=> 12,18-Didecarboxysiroheme + 2 CO2 (R12000, EC 4.1.1.111). Catalysed by siroheme decarboxylase: A2G96_29545, A2G96_29550, A2G96_29555.
  L-Arogenate <=> L-Phenylalanine. L-Arogenate <=> L-Phenylalanine + H2O + CO2 (R00691, EC 4.2.1.51). Catalysed by chorismate mutase / prephenate dehydratase: A2G96_05065.
  L-Glutamate + L-Cysteine => gamma-L-Glutamyl-L-cysteine. ATP + L-Glutamate + L-Cysteine <=> ADP + Orthophosphate + gamma-L-Glutamyl-L-cysteine (R00894, EC 6.3.2.2). Catalysed by glutamate---cysteine ligase: A2G96_02720.
  L-Histidine => Hercynine. L-Histidine + 3 S-Adenosyl-L-methionine + H+ <=> Hercynine + 3 S-Adenosyl-L-homocysteine (R01169, EC 2.1.1.44). Catalysed by L-histidine Nalpha-methyltransferase: A2G96_17140.
  trans,trans-Farnesyl diphosphate <=> di-trans,poly-cis-Undecaprenyl diphosphate. trans,trans-Farnesyl diphosphate + 8 Isopentenyl diphosphate <=> di-trans,poly-cis-Undecaprenyl diphosphate + 8 Diphosphate (R06447, EC 2.5.1.31). Catalysed by undecaprenyl diphosphate synthase: A2G96_13940.
  trans,trans-Farnesyl diphosphate <=> all-trans-Octaprenyl diphosphate. trans,trans-Farnesyl diphosphate + 5 Isopentenyl diphosphate <=> all-trans-Octaprenyl diphosphate + 5 Diphosphate (R09248, EC 2.5.1.90). Catalysed by octaprenyl-diphosphate synthase: A2G96_20065.
  S-Farnesyl protein <=> Protein C-terminal S-farnesyl-L-cysteine. S-Farnesyl protein + H2O <=> Protein C-terminal S-farnesyl-L-cysteine + Peptide (R09845, EC 3.4.24.84). Catalysed by STE24 endopeptidase: A2G96_17185.
  Acyl-carrier protein + Malonyl-CoA <=> Malonyl-[acyl-carrier protein]. Malonyl-CoA + Acyl-carrier protein <=> CoA + Malonyl-[acyl-carrier protein] (R01626, EC 2.3.1.39). Catalysed by [acyl-carrier-protein] S-malonyltransferase: A2G96_16070.
  Acetyl-CoA <=> Malonyl-CoA. ATP + Acetyl-CoA + HCO3- <=> ADP + Orthophosphate + Malonyl-CoA (R00742, EC 6.4.1.2). Catalysed by acetyl-CoA carboxylase, biotin carboxylase subunit: A2G96_19710; acetyl-CoA carboxylase carboxyl transferase subunit alpha: A2G96_07130; acetyl-CoA carboxylase carboxyl transferase subunit beta: A2G96_16290; acetyl-CoA carboxylase biotin carboxyl carrier protein: A2G96_19705.
  Acetaldehyde <=> Acetate. Acetaldehyde + NAD+ + H2O <=> Acetate + NADH + H+ (R00710, EC 1.2.1.3). Catalysed by aldehyde dehydrogenase (NAD+): A2G96_04855, A2G96_11340, A2G96_12310, A2G96_25720.
  Acetate <=> Acetyl-CoA. ATP + Acetate + CoA <=> AMP + Diphosphate + Acetyl-CoA (R00235, EC 6.2.1.1). Catalysed by acetyl-CoA synthetase: A2G96_07000, A2G96_15865, A2G96_27240.
  Propanoyl-CoA + Acetyl-CoA <=> 2-Methylacetoacetyl-CoA. Propanoyl-CoA + Acetyl-CoA <=> CoA + 2-Methylacetoacetyl-CoA (R00927, EC 2.3.1.16). Catalysed by acetyl-CoA acyltransferase: A2G96_03420, A2G96_12180.
  Acetaldehyde <=> Acetate. Acetaldehyde + NADP+ + H2O <=> Acetate + NADPH + H+ (R00711, EC 1.2.1.-). Catalysed by aldehyde dehydrogenase: A2G96_24215.
  Malonyl-CoA <=> Dodecanoyl-[acyl-carrier protein]. Malonyl-CoA + Acetyl-CoA <=> Dodecanoyl-[acyl-carrier protein] (R11671). Catalysed by 3-oxoacyl-[acyl-carrier protein] reductase: fabG (A2G96_04845), A2G96_05410, A2G96_11530, A2G96_13795, fabG (A2G96_16065), A2G96_16625, A2G96_19670, A2G96_23370, fabG (A2G96_30825); enoyl-[acyl-carrier protein] reductase I: A2G96_15515; [acyl-carrier-protein] S-malonyltransferase: A2G96_16070.
  4-Hydroxybenzoyl-CoA <=> 4-Hydroxybenzoate. 4-Hydroxybenzoyl-CoA + H2O <=> 4-Hydroxybenzoate + CoA (R01301, EC 3.1.2.23). Catalysed by 4-hydroxybenzoyl-CoA thioesterase: A2G96_15665, A2G96_30305.
  Pyruvate <=> Phosphoenolpyruvate. ATP + Pyruvate + H2O <=> AMP + Phosphoenolpyruvate + Orthophosphate (R00199, EC 2.7.9.2). Catalysed by pyruvate, water dikinase: A2G96_13875.
  Pyruvate <=> Phosphoenolpyruvate. ATP + Pyruvate <=> ADP + Phosphoenolpyruvate (R00200, EC 2.7.1.40). Catalysed by pyruvate kinase: A2G96_00440, A2G96_03995.
  Pyruvate <=> Acetyl-CoA. Pyruvate + CoA + NAD+ <=> Acetyl-CoA + CO2 + NADH + H+ (R00209, EC 1.2.1.104). Catalysed by pyruvate dehydrogenase E1 component: aceE (A2G96_07550), A2G96_30560; dihydrolipoyl dehydrogenase: A2G96_07565, A2G96_15055, A2G96_16645, A2G96_27265; pyruvate dehydrogenase E2 component (dihydrolipoyllysine-residue acetyltransferase): A2G96_07555, A2G96_16655, A2G96_31800.
  Oxaloacetate <=> Phosphoenolpyruvate. GTP + Oxaloacetate <=> GDP + Phosphoenolpyruvate + CO2 (R00431, EC 4.1.1.32). Catalysed by phosphoenolpyruvate carboxykinase (GTP): A2G96_00980.
  Oxaloacetate <=> Phosphoenolpyruvate. ITP + Oxaloacetate <=> IDP + Phosphoenolpyruvate + CO2 (R00726, EC 4.1.1.32). Catalysed by phosphoenolpyruvate carboxykinase (GTP): A2G96_00980.
  4-Coumarate <=> 4-Hydroxystyrene. 4-Coumarate <=> 4-Hydroxystyrene + CO2 (R02952, EC 4.1.1.102). Catalysed by flavin prenyltransferase: A2G96_20540.
  Feruloyl-CoA <=> 4-Hydroxy-3-methoxyphenyl-beta-hydroxypropanoyl-CoA. Feruloyl-CoA + H2O <=> 4-Hydroxy-3-methoxyphenyl-beta-hydroxypropanoyl-CoA (R05772, EC 4.1.2.61). Catalysed by feruloyl-CoA hydratase/lyase: A2G96_30280.
  4-Hydroxy-3-methoxyphenyl-beta-hydroxypropanoyl-CoA <=> 4-Hydroxy-3-methoxy-benzaldehyde. 4-Hydroxy-3-methoxyphenyl-beta-hydroxypropanoyl-CoA <=> 4-Hydroxy-3-methoxy-benzaldehyde + Acetyl-CoA (R05773, EC 4.1.2.61). Catalysed by feruloyl-CoA hydratase/lyase: A2G96_30280.
  L-Tyrosine <=> 3-(4-Hydroxyphenyl)pyruvate. L-Tyrosine + 2-Oxoglutarate <=> 3-(4-Hydroxyphenyl)pyruvate + L-Glutamate (R00734, EC 2.6.1.57, 2.6.1.9). Catalysed by histidinol-phosphate aminotransferase: A2G96_05070, A2G96_19935, A2G96_20915; aromatic-amino-acid transaminase: A2G96_06780, A2G96_27350.
  Dimethylallyl diphosphate <=> tRNA containing 6-isopentenyladenosine. Dimethylallyl diphosphate + tRNA adenine <=> Diphosphate + tRNA containing 6-isopentenyladenosine (R01122, EC 2.5.1.75). Catalysed by tRNA dimethylallyltransferase: A2G96_19205.
  Dimethylallyl diphosphate <=> 1-Hydroxy-2-methyl-2-butenyl 4-diphosphate. Dimethylallyl diphosphate + 2 Oxidized ferredoxin + H2O <=> 1-Hydroxy-2-methyl-2-butenyl 4-diphosphate + 2 Reduced ferredoxin + 2 H+ (R08210, EC 1.17.7.4). Catalysed by 4-hydroxy-3-methylbut-2-en-1-yl diphosphate reductase: ispH, A2G96_29035.
  Menaquinone <=> Menaquinol. Menaquinone + H+ + NADH <=> Menaquinol + NAD+ (R02964, EC 1.6.5.2). Catalysed by NAD(P)H dehydrogenase (quinone): A2G96_29675; NAD(P)H dehydrogenase (quinone): A2G96_07225, A2G96_28585.
  Phenazine-1-carboxylate <=> 1-Hydroxyphenazine. Phenazine-1-carboxylate + NADH + Oxygen + H+ <=> 1-Hydroxyphenazine + NAD+ + CO2 + H2O (R11578, EC 1.14.13.218). Catalysed by 5-methylphenazine-1-carboxylate 1-monooxygenase: A2G96_04050.
  Phylloquinol <=> Phylloquinone. Phylloquinone + NADH + H+ <=> Phylloquinol + NAD+ (R03816, EC 1.6.5.2). Catalysed by NAD(P)H dehydrogenase (quinone): A2G96_29675; NAD(P)H dehydrogenase (quinone): A2G96_07225, A2G96_28585.
  L-Valine <=> 3-Methyl-2-oxobutanoic acid. L-Valine + Pyruvate <=> 3-Methyl-2-oxobutanoic acid + L-Alanine (R01215, EC 2.6.1.66). Catalysed by alanine-synthesizing transaminase: A2G96_14790.
  2-Oxoglutarate <=> Succinyl-CoA. 2-Oxoglutarate + CoA + NAD+ <=> Succinyl-CoA + CO2 + NADH + H+ (R08549, EC 1.2.1.105). Catalysed by 2-oxoglutarate dehydrogenase E1 component: sucA (A2G96_15065); dihydrolipoyl dehydrogenase: A2G96_07565, A2G96_15055, A2G96_16645, A2G96_27265; 2-oxoglutarate dehydrogenase E2 component (dihydrolipoamide succinyltransferase): A2G96_15060.
  L-Glutamate <=> 2-Oxoglutarate. 2 L-Glutamate + NADP+ <=> L-Glutamine + 2-Oxoglutarate + NADPH + H+ (R00114, EC 1.4.1.13). Catalysed by glutamate synthase (NADPH) large chain: A2G96_20995; glutamate synthase (NADPH) small chain: gltD (A2G96_20990).
  L-Glutamate <=> L-Glutamyl 5-phosphate. ATP + L-Glutamate <=> ADP + L-Glutamyl 5-phosphate (R00239, EC 2.7.2.11). Catalysed by glutamate 5-kinase: A2G96_20040.
  L-Glutamate <=> N-Acetyl-L-glutamate. Acetyl-CoA + L-Glutamate <=> CoA + N-Acetyl-L-glutamate (R00259, EC 2.3.1.1). Catalysed by amino-acid N-acetyltransferase: A2G96_02440; glutamate N-acetyltransferase / amino-acid N-acetyltransferase: argJ (A2G96_20130); amino-acid N-acetyltransferase: A2G96_15155.
  N-Acetyl-L-glutamate <=> N-Acetyl-L-glutamate 5-phosphate. ATP + N-Acetyl-L-glutamate <=> ADP + N-Acetyl-L-glutamate 5-phosphate (R02649, EC 2.7.2.8). Catalysed by acetylglutamate kinase: A2G96_02120.
  Uroporphyrinogen I <=> Coproporphyrinogen I. Uroporphyrinogen I <=> Coproporphyrinogen I + 4 CO2 (R04972, EC 4.1.1.37). Catalysed by uroporphyrinogen decarboxylase: A2G96_00585.
  Heme <=> Heme O. Heme + H2O + trans,trans-Farnesyl diphosphate <=> Heme O + Diphosphate (R07411, EC 2.5.1.141). Catalysed by heme o synthase: A2G96_02890.
  3-Phospho-D-glycerate <=> 3-Phospho-D-glyceroyl phosphate. ATP + 3-Phospho-D-glycerate <=> ADP + 3-Phospho-D-glyceroyl phosphate (R01512, EC 2.7.2.3). Catalysed by phosphoglycerate kinase: A2G96_03990.
  3-Phospho-D-glycerate <=> 3-Phosphonooxypyruvate. 3-Phospho-D-glycerate + NAD+ <=> 3-Phosphonooxypyruvate + NADH + H+ (R01513, EC 1.1.1.95). Catalysed by D-3-phosphoglycerate dehydrogenase / 2-oxoglutarate reductase: A2G96_00985, A2G96_24040, A2G96_29000.
  L-Serine <=> Pyruvate. L-Serine <=> Pyruvate + Ammonia (R00220, EC 4.3.1.17, 4.3.1.19). Catalysed by L-serine dehydratase: A2G96_00535; threonine dehydratase: A2G96_03245.
  L-Serine <=> O-Phospho-L-serine. O-Phospho-L-serine + H2O <=> L-Serine + Orthophosphate (R00582, EC 3.1.3.3). Catalysed by phosphoserine phosphatase: A2G96_10335.
  O-Phospho-L-serine <=> 3-Phosphonooxypyruvate. O-Phospho-L-serine + 2-Oxoglutarate <=> 3-Phosphonooxypyruvate + L-Glutamate (R04173, EC 2.6.1.52). Catalysed by phosphoserine aminotransferase: A2G96_05060.
  L-Cystathionine <=> L-Homocysteine. L-Cystathionine + H2O <=> L-Homocysteine + Ammonia + Pyruvate (R01286, EC 4.4.1.13). Catalysed by cysteine-S-conjugate beta-lyase: A2G96_10310; cysteine-S-conjugate beta-lyase: A2G96_22215, A2G96_22305.
  L-Homocysteine <=> L-Methionine. 5-Methyltetrahydrofolate + L-Homocysteine <=> Tetrahydrofolate + L-Methionine (R00946, EC 2.1.1.13). Catalysed by 5-methyltetrahydrofolate--homocysteine methyltransferase: A2G96_01835, A2G96_01840.
  2-(2'-Methylthio)ethylmalic acid <=> 3-(2'-Methylthio)ethylmalic acid (R08620, EC 4.2.1.170). Catalysed by 3-isopropylmalate/(R)-2-methylmalate dehydratase large subunit: A2G96_04630, A2G96_16340, A2G96_31335.
  2-Oxo-5-methylthiopentanoic acid <=> Homomethionine. 2-Oxo-5-methylthiopentanoic acid + L-Amino acid <=> Homomethionine + 2-Oxo acid (R08622, EC 2.6.1.-). Catalysed by branched-chain amino acid aminotransferase: A2G96_03965, A2G96_10570.
  L-Homocysteine <=> L-Methionine. 5-Methyltetrahydropteroyltri-L-glutamate + L-Homocysteine <=> Tetrahydropteroyltri-L-glutamate + L-Methionine (R04405, EC 2.1.1.14). Catalysed by 5-methyltetrahydropteroyltriglutamate--homocysteine methyltransferase: A2G96_25450.
  D-Glycerate <=> 2-Phospho-D-glycerate. D-Glycerate + ATP <=> 2-Phospho-D-glycerate + ADP (R08572, EC 2.7.1.165). Catalysed by glycerate 2-kinase: A2G96_00435, A2G96_03560.
  2-Phospho-D-glycerate <=> Phosphoenolpyruvate. 2-Phospho-D-glycerate <=> Phosphoenolpyruvate + H2O (R00658, EC 4.2.1.11). Catalysed by enolase 1/2/3: eno (A2G96_06960).
  2-Phospho-D-glycerate <=> 3-Phospho-D-glycerate (R01518, EC 5.4.2.11). Catalysed by 2,3-bisphosphoglycerate-dependent phosphoglycerate mutase: gpmA (A2G96_02795); 2,3-bisphosphoglycerate-dependent phosphoglycerate mutase: A2G96_03635.
  Ammonia <=> L-Glutamine. L-Glutamine + H2O <=> L-Glutamate + Ammonia (R00256, EC 3.5.1.38, 6.3.5.5). Catalysed by carbamoyl-phosphate synthase large subunit: carB, A2G96_29960; carbamoyl-phosphate synthase small subunit: A2G96_15655; glutamin-(asparagin-)ase: A2G96_12260.
  L-Proline <=> (S)-1-Pyrroline-5-carboxylate. L-Proline + NAD+ <=> (S)-1-Pyrroline-5-carboxylate + NADH + H+ (R01248, EC 1.5.1.2). Catalysed by pyrroline-5-carboxylate reductase: A2G96_19390.
  L-Proline <=> (S)-1-Pyrroline-5-carboxylate. L-Proline + NADP+ <=> (S)-1-Pyrroline-5-carboxylate + NADPH + H+ (R01251, EC 1.5.1.2). Catalysed by pyrroline-5-carboxylate reductase: A2G96_19390.
  L-Proline <=> (S)-1-Pyrroline-5-carboxylate. L-Proline + Quinone <=> (S)-1-Pyrroline-5-carboxylate + Hydroquinone (R01253, EC 1.5.5.2). Catalysed by RHH-type transcriptional regulator, proline utilization regulon repressor / proline dehydrogenase / delta 1-pyrroline-5-carboxylate dehydrogenase: putA (A2G96_00575).
  ATP + Glycerol <=> ADP + sn-Glycerol 3-phosphate (R00847, EC 2.7.1.30). Catalysed by glycerol kinase: glpK (A2G96_15780).
  Links D-Glyceraldehyde and D-Glycerate. D-Glyceraldehyde + NAD+ + H2O <=> D-Glycerate + NADH + H+ (R01752, EC 1.2.1.3). Catalysed by aldehyde dehydrogenase (NAD+): A2G96_04855, A2G96_11340, A2G96_12310, A2G96_25720.
  Links Triacylglycerol and 1,2-Diacyl-sn-glycerol. Triacylglycerol + H2O <=> 1,2-Diacyl-sn-glycerol + Fatty acid (R02250, EC 3.1.1.3). Catalysed by triacylglycerol lipase: A2G96_07290.
  CDP-diacylglycerol <=> Phosphatidylserine. CDP-diacylglycerol + L-Serine <=> CMP + Phosphatidylserine (R01800, EC 2.7.8.8). Catalysed by CDP-diacylglycerol---serine O-phosphatidyltransferase: A2G96_06205, A2G96_27155.
  Phosphatidylserine <=> Phosphatidylethanolamine. Phosphatidylserine <=> Phosphatidylethanolamine + CO2 (R02055, EC 4.1.1.65). Catalysed by phosphatidylserine decarboxylase: A2G96_06200.
